One subsystem of AGORA2 Vibrio parahaemolyticus RIMD 2210633, a genome-scale metabolic model of Vibrio parahaemolyticus RIMD 2210633, version 2.01: 5 reactions and 4 genes.

1. Dimethylallyltranstransferase, EC 2.5.1.1
   Dimethylallyl diphosphate + Isopentenyl diphosphate -> Geranyl diphosphate + Diphosphate  (cytosol)
   Genes: g.421.peg.4446 and g.421.peg.2976 and g.421.peg.4446 and unknown gene
   Rhea 22411; KEGG R01658; MetaNetX MNXR97512

2. Geranyltranstransferase, EC 2.5.1.10
   Geranyl diphosphate + Isopentenyl diphosphate -> Farnesyl diphosphate + Diphosphate  (cytosol)
   Genes: (unknown gene and g.421.peg.2976 and g.421.peg.4446 and g.421.peg.4446) or g.421.peg.4446
   Rhea 19364; KEGG R02003; MetaNetX MNXR99634

3. Farnesyltranstransferase, EC 2.5.1.29
   Farnesyl diphosphate + Isopentenyl diphosphate -> 2-trans,6-trans,10-trans-geranylgeranyl diphosphate(3-) + Diphosphate  (cytosol)
   Genes: g.421.peg.2976
   MetaNetX MNXR55435

4. Farnesyltranstransferase (Trans, Trans, Cis-Geranylgeranyl Diphosphate-Generating), EC 2.5.1.-
   Farnesyl diphosphate + Isopentenyl diphosphate -> Diphosphate + trans,trans,cis-Geranylgeranyl diphosphate  (cytosol)
   Genes: g.421.peg.1490
   MetaNetX MNXR99666

5. (S)-2,3-epoxysqualene synthase, EC 5.4.99.7
   lanosterol -> (S)-2,3-epoxysqualene  (cytosol)
   Genes: g.421.peg.2701
   MetaNetX MNXR3256

Subsystem: Cholesterol metabolism